filtered-Reactions.tbl (DriesClose/Validation-PaRMMoSaHN): biotin-carboxyl carrier protein assembly
Organism: an organism or community that the file does not name
3 reactions and 2 genes.

1. Acetyl-CoA carbon-dioxide ligase, EC 2.1.3.15
   Acetyl-CoA + carboxybiotin => Malonyl-CoA + BIOT  (cytosol)
   Genes: BPNJPA_01085

2. biotin-carboxyl-carrier-protein:carbon-dioxide ligase (ADP-forming), EC 6.3.4.14
   ATP + H2CO3 + Holo-[carboxylase] => H+ + ADP + Phosphate + Carboxybiotin-carboxyl-carrier protein  (cytosol)
   Genes: BPNJPA_01090
   KEGG R04385; MetaNetX MNXR96330

3. Acetyl-CoA:carbon-dioxide ligase (ADP-forming), EC 2.1.3.15
   Acetyl-CoA + Carboxybiotin-carboxyl-carrier protein => Malonyl-CoA + Holo-[carboxylase]  (cytosol)
   Genes: BPNJPA_01085
   KEGG R04386; MetaNetX MNXR95220

Genes: BPNJPA_01085, BPNJPA_01090